Thiamine metabolism in Ruminococcus bicirculans ERR1022408
Subsystem of AGORA2 Ruminococcus bicirculans ERR1022408, a genome-scale metabolic model of Ruminococcus bicirculans ERR1022408, version 2.01. It holds 8 reactions and 9 genes.

1. 4-amino-5-hydroxymethyl-2-methylpyrimidine synthetase (AHMMPS)
   5-amino-1-(5-phospho-D-ribosyl)imidazole + H2O → 4-Amino-5-hydroxymethyl-2-methylpyrimidine + glycolaldehyde + 0.5 O2 + phosphate  (cytosol)
   Genes: ERR1022408.contigs.RAST.CDS.2032

2. hydroxymethylpyrimidine kinase (ATP) (HMPK1), EC 2.7.1.49
   4-Amino-5-hydroxymethyl-2-methylpyrimidine + ATP → 4-Amino-2-methyl-5-phosphomethylpyrimidine + ADP + H+  (cytosol)
   Genes: ERR1022408.contigs.RAST.CDS.2031

3. phosphomethylpyrimidine kinase (PMPK), EC 2.7.4.7
   4-Amino-2-methyl-5-phosphomethylpyrimidine + ATP → 2-Methyl-4-amino-5-hydroxymethylpyrimidine diphosphate + ADP  (cytosol)
   Genes: ERR1022408.contigs.RAST.CDS.2031

4. thiamine-phosphate diphosphorylase (TMPPP), EC 2.5.1.3
   2-Methyl-4-amino-5-hydroxymethylpyrimidine diphosphate + 4-Methyl-5-(2-phosphoethyl)-thiazole + H+ → Diphosphate + Thiamin monophosphate  (cytosol)
   Genes: ERR1022408.contigs.RAST.CDS.2036

5. 4-amino-2-methyl-5-phosphomethylpyrimidine synthetase (AMPMS2)
   5-amino-1-(5-phospho-D-ribosyl)imidazole + H2O + NAD+ → 4-Amino-2-methyl-5-phosphomethylpyrimidine + 2 Formate + 3 H+ + NADH  (cytosol)

6. hydroxyethylthiazole kinase (HETZK), EC 2.7.1.50
   4-Methyl-5-(2-hydroxyethyl)-thiazole + ATP → 4-Methyl-5-(2-phosphoethyl)-thiazole + ADP + H+  (cytosol)
   Genes: ERR1022408.contigs.RAST.CDS.2034

7. thiazole phosphate synthesis (THZPSN)
   ATP + L-cysteine + 1-deoxy-D-xylulose 5-phosphate + L-tyrosine → 4-Hydroxy-benzyl alcohol + 4-Methyl-5-(2-phosphoethyl)-thiazole + L-alanine + AMP + CO2 + H2O + H+ + Diphosphate  (cytosol)
   Genes: (ERR1022408.contigs.RAST.CDS.1847 or ERR1022408.contigs.RAST.CDS.2135 or ERR1022408.contigs.RAST.CDS.612) and unknown genes and ERR1022408.contigs.RAST.CDS.2790

8. Thiamin Pyrophosphokinase (Ec 2.7.6.2) (TMDPK)
   ATP + Thiamin → AMP + H+ + Thiamine diphosphate  (cytosol)
   Genes: ERR1022408.contigs.RAST.CDS.1129